One subsystem of EMBL GEMs Sporobacter termitidis DSM 10068, a genome-scale metabolic model of Sporobacter termitidis DSM 10068: 3 reactions and 7 genes.
The model file names no subsystems; reactions are grouped by the subsystem or pathway that their identifiers have in BiGG, VMH, KEGG or MetaCyc, so a group may be only a fragment of its pathway.

1. Calcium transport via ABC system, EC 3.6.3.8
   ATP [cytosol] + H2O [cytosol] + Calcium [extracellular space] -> ADP [cytosol] + Calcium [cytosol] + H+ [cytosol] + Phosphate [cytosol]
   Genes: WP_073076544.1 or WP_073079596.1

2. Formate dehydrogenase (quinone-8: 2 protons), EC 1.2.2.1
   Formate [cytosol] + 3 H+ [cytosol] + Ubiquinone-8 [cytosol] -> CO2 [cytosol] + Ubiquinol-8 [cytosol] + 2 H+ [extracellular space]
   Genes: WP_073078548.1

3. Thioredoxin reductase (NADPH), EC 1.8.1.9
   H+ + Nicotinamide adenine dinucleotide phosphate - reduced + Oxidized thioredoxin -> Nicotinamide adenine dinucleotide phosphate + Reduced thioredoxin  (cytosol)
   Genes: WP_073076260.1 or WP_073076437.1 or WP_073082828.1 or WP_073082832.1

Genes: WP_073076544.1, WP_073079596.1, WP_073078548.1, WP_073076260.1, WP_073076437.1, WP_073082828.1, WP_073082832.1

Subsystem: Oxidative Phosphorylation